Purine synthesis in Bartonella quintana Toulouse
Subsystem of AGORA 1.03 Bartonella quintana Toulouse, a genome-scale metabolic model of Bartonella quintana Toulouse. It holds 11 reactions and 12 genes.

reaction | equation | compartment | EC | gene rule | PMID
ADSL1r: adenylsuccinate lyase | N6-(1,2-Dicarboxyethyl)-AMP ⇌ AMP + Fumarate | cytosol | 4.3.2.2 | 283165.6.peg.888 | -
ADSL2r: adenylosuccinate lyase | (S)-2-[5-Amino-1-(5-phospho-D-ribosyl)imidazole-4-carboxamido]succinate ⇌ 5-Amino-1-(5-Phospho-D-ribosyl)imidazole-4-carboxamide + Fumarate | cytosol | 4.3.2.2 | 283165.6.peg.888 | -
AICART: Phosphoribosylaminoimidazolecarboxamide Formyltransferase | 10-Formyltetrahydrofolate + 5-Amino-1-(5-Phospho-D-ribosyl)imidazole-4-carboxamide ⇌ 5-Formamido-1-(5-phospho-D-ribosyl)imidazole-4-carboxamide + 5,6,7,8-Tetrahydrofolate | cytosol | 2.1.2.3 | 283165.6.peg.1561 | -
IMPC: IMP Cyclohydrolase | H2O + IMP ⇌ 5-Formamido-1-(5-phospho-D-ribosyl)imidazole-4-carboxamide | cytosol | 2.1.2.3, 3.5.4.10 | 283165.6.peg.1561 | -
GLUPRT: Glutamine Phosphoribosyldiphosphate Amidotransferase | L-glutamine + H2O + 5-Phospho-alpha-D-ribose 1-diphosphate → L-glutamate(1-) + Diphosphate + 5-Phospho-beta-D-ribosylamine | cytosol | 2.4.2.14 | 283165.6.peg.557 | -
PRAGS: phosphoribosylglycinamide synthetase | ATP + Glycine + 5-Phospho-beta-D-ribosylamine → ADP + N1-(5-Phospho-D-ribosyl)glycinamide + H+ + phosphate | cytosol | - | 283165.6.peg.437 | -
GARFTi: phosphoribosylglycinamide formyltransferase, irreversible | 10-Formyltetrahydrofolate + N1-(5-Phospho-D-ribosyl)glycinamide → N2-Formyl-N1-(5-phospho-D-ribosyl)glycinamide + H+ + 5,6,7,8-Tetrahydrofolate | cytosol | - | 283165.6.peg.882 | -
PRFGS: Phosphoribosylformylglycinamidine Synthase | ATP + N2-Formyl-N1-(5-phospho-D-ribosyl)glycinamide + L-glutamine + H2O → ADP + 2-(Formamido)-N1-(5-phospho-D-ribosyl)acetamidine + L-glutamate(1-) + H+ + phosphate | cytosol | 6.3.5.3 | (283165.6.peg.891 and 283165.6.peg.892) or 283165.6.peg.893 | -
PRAIS: phosphoribosylaminoimidazole synthase | ATP + 2-(Formamido)-N1-(5-phospho-D-ribosyl)acetamidine → ADP + 5-amino-1-(5-phospho-D-ribosyl)imidazole + 2 H+ + phosphate | cytosol | 6.3.3.1 | 283165.4.peg.809 | -
AIRC4: Phosphoribosylaminoimidazole carboxylase | 5-amino-1-(5-phospho-D-ribosyl)imidazole + ATP + Bicarbonate → 5-amino-1-(5-phospho-D-ribosyl)imidazole-4-carboxylate + ADP + H+ + phosphate | cytosol | - | 283165.4.peg.1224 and 283165.6.peg.1358 | -
PRASCSi: phosphoribosylaminoimidazolesuccinocarboxamide synthase | 5-amino-1-(5-phospho-D-ribosyl)imidazole-4-carboxylate + L-aspartate(1-) + ATP → (S)-2-[5-Amino-1-(5-phospho-D-ribosyl)imidazole-4-carboxamido]succinate + ADP + H+ + phosphate | cytosol | 6.3.2.6 | 283165.6.peg.890 | -